Ubiquinone and other terpenoid-quinone biosynthesis - Pseudoalteromonas sp. Xi13
KEGG pathway pxsi00130
Organism: Pseudoalteromonas sp. Xi13 (Prokaryotes > Bacteria > other Gammaproteobacteria > Pseudoalteromonas)
Derived from the reference map by orthology, which does not show that the pathway is active here.
Only part of this genome's gene assignments is listed here.
Class: Metabolism > Metabolism of cofactors and vitamins

## Reactions
  2-Methoxy-6-all-trans-polyprenyl-1,4-benzoquinol => 5-Methoxy-2-methyl-3-(all-trans-polyprenyl)benzene-1,4-diol. S-Adenosyl-L-methionine + 2-Methoxy-6-all-trans-polyprenyl-1,4-benzoquinol <=> S-Adenosyl-L-homocysteine + 5-Methoxy-2-methyl-3-(all-trans-polyprenyl)benzene-1,4-diol (R09737, EC 2.1.1.201). Catalysed by demethylmenaquinone methyltransferase / 2-methoxy-6-polyprenyl-1,4-benzoquinol methylase: ubiE (EJ103_16025).
  Demethylmenaquinol => Menaquinol. Demethylmenaquinol + S-Adenosyl-L-methionine <=> Menaquinol + S-Adenosyl-L-homocysteine (R09736, EC 2.1.1.163). Catalysed by demethylmenaquinone methyltransferase / 2-methoxy-6-polyprenyl-1,4-benzoquinol methylase: ubiE.
  2-Polyprenyl-6-hydroxyphenol => 2-Polyprenyl-6-methoxyphenol. 2-Polyprenyl-6-hydroxyphenol + S-Adenosyl-L-methionine <=> 2-Polyprenyl-6-methoxyphenol + S-Adenosyl-L-homocysteine (R08769, EC 2.1.1.222). Catalysed by 2-polyprenyl-6-hydroxyphenyl methylase / 3-demethylubiquinone-9 3-methyltransferase: ubiG (EJ103_07830).
  3-Demethylubiquinol => Ubiquinol. S-Adenosyl-L-methionine + 3-Demethylubiquinol <=> S-Adenosyl-L-homocysteine + Ubiquinol (R12657, EC 2.1.1.64). Catalysed by 2-polyprenyl-6-hydroxyphenyl methylase / 3-demethylubiquinone-9 3-methyltransferase: ubiG.
  3-(4-Hydroxyphenyl)pyruvate => Homogentisate. 3-(4-Hydroxyphenyl)pyruvate + Oxygen <=> Homogentisate + CO2 (R02521, EC 1.13.11.27). Catalysed by 4-hydroxyphenylpyruvate dioxygenase: hppD (EJ103_11885).
  2-Polyprenyl-6-methoxy-1,4-benzoquinone + S-Adenosyl-L-methionine <=> 2-Polyprenyl-3-methyl-6-methoxy-1,4-benzoquinone + S-Adenosyl-L-homocysteine (R08774). Catalysed by demethylmenaquinone methyltransferase / 2-methoxy-6-polyprenyl-1,4-benzoquinol methylase: ubiE.

## Modules complete in this genome
  Ubiquinone biosynthesis, prokaryotes, chorismate (+ polyprenyl-PP) => ubiquinol (M00117)
